Path2Models BMID000000142310: Tropane, piperidine and pyridine alkaloid biosynthesis
Organism: Roseburia intestinalis XB6B4
2 reactions and 2 genes.
The model assigns no subsystems; reactions are grouped by the KEGG pathway of their KEGG reaction, so a group may be only a fragment of its pathway. Arrows are two-way because the pipeline did not curate directions.

1. L-Phenylalanine:2-oxoglutarate aminotransferase, EC 2.6.1.1, 2.6.1.24, 2.6.1.42, 2.6.1.5, 2.6.1.57, 2.6.1.58, 2.6.1.60, 2.6.1.7, 2.6.1.9
   2-oxoglutarate + L-phenylalanine ⇌ keto-phenylpyruvate + L-glutamate  (intracellular)
   Genes: RO1_26560 or RO1_26550

2. L-phenylalanine:pyruvate aminotransferase, EC 2.6.1.58
   pyruvate + L-phenylalanine ⇌ keto-phenylpyruvate + L-alanine zwitterion  (intracellular)
   Genes: RO1_26550 or RO1_26560

Genes: RO1_26560, RO1_26550